Purine and Pyrimidine Biosynthesis in Lactobacillus paracasei subsp paracasei JCM 8130
Subsystem of EMBL GEMs Lactobacillus paracasei subsp paracasei JCM 8130, a genome-scale metabolic model of Lactobacillus paracasei subsp paracasei JCM 8130. It holds 24 reactions and 24 genes.
The model file names no subsystems; reactions are grouped by the subsystem or pathway that their identifiers have in BiGG, VMH, KEGG or MetaCyc, so a group may be only a fragment of its pathway.

1. Phosphoribosylaminoimidazole carboxylase (mutase rxn), EC 5.4.99.18
   5-amino-1-(5-phospho-D-ribosyl)imidazole-4-carboxylate ⇌ 5-phosphoribosyl-5-carboxyaminoimidazole  (cytosol)
   Genes: WP_003565990.1

2. Aspartate carbamoyltransferase, EC 2.1.3.2
   L-Aspartate + Carbamoyl phosphate → N-Carbamoyl-L-aspartate + H+ + Phosphate  (cytosol)
   Genes: WP_003575122.1

3. Dihydroorotase, EC 3.5.2.3
   (S)-Dihydroorotate + H2O ⇌ N-Carbamoyl-L-aspartate + H+  (cytosol)
   Genes: WP_003594504.1

4. CTP synthase (glutamine), EC 6.3.4.2
   ATP + L-Glutamine + H2O + UTP → ADP + CTP + L-Glutamate + 2 H+ + Phosphate  (cytosol)
   Genes: WP_003662689.1

5. Dihydoorotic acid dehydrogenase  irreversible, EC 1.3.99.11
   (S)-Dihydroorotate + O2 → Hydrogen peroxide + Orotate  (cytosol)
   Genes: WP_003579616.1

6. Orotate phosphoribosyltransferase, EC 2.4.2.10
   Orotidine 5'-phosphate + Diphosphate ⇌ Orotate + 5-Phospho-alpha-D-ribose 1-diphosphate  (cytosol)
   Genes: WP_003565510.1

7. Glutamine phosphoribosyldiphosphate amidotransferase, EC 2.4.2.14
   L-Glutamine + H2O + 5-Phospho-alpha-D-ribose 1-diphosphate → L-Glutamate + Diphosphate + 5-Phospho-beta-D-ribosylamine  (cytosol)
   Genes: WP_032780988.1

8. Phosphoribosylglycinamide synthase, EC 6.3.4.13
   ATP + Glycine + 5-Phospho-beta-D-ribosylamine ⇌ ADP + N1-(5-Phospho-D-ribosyl)glycinamide + H+ + Phosphate  (cytosol)
   Genes: WP_003660583.1

9. Phosphoribosylglycinamide formyltransferase, EC 2.1.2.2
   10-Formyltetrahydrofolate + N1-(5-Phospho-D-ribosyl)glycinamide ⇌ N2-Formyl-N1-(5-phospho-D-ribosyl)glycinamide + H+ + 5,6,7,8-Tetrahydrofolate  (cytosol)
   Genes: WP_003565971.1

10. Phosphoribosylaminoimidazolecarboxamide formyltransferase, EC 2.1.2.3
   10-Formyltetrahydrofolate + 5-Amino-1-(5-Phospho-D-ribosyl)imidazole-4-carboxamide ⇌ 5-Formamido-1-(5-phospho-D-ribosyl)imidazole-4-carboxamide + 5,6,7,8-Tetrahydrofolate  (cytosol)
   Genes: WP_003594868.1

11. IMP cyclohydrolase, EC 3.5.4.10
   H2O + IMP ⇌ 5-Formamido-1-(5-phospho-D-ribosyl)imidazole-4-carboxamide  (cytosol)
   Genes: WP_003594868.1

12. Orotidine-5'-phosphate decarboxylase, EC 4.1.1.23
   H+ + Orotidine 5'-phosphate → CO2 + UMP  (cytosol)
   Genes: WP_003660896.1

13. Phosphoribosylaminoimidazole synthase, EC 6.3.3.1
   ATP + 2-(Formamido)-N1-(5-phospho-D-ribosyl)acetamidine → ADP + 5-amino-1-(5-phospho-D-ribosyl)imidazole + 2 H+ + Phosphate  (cytosol)
   Genes: WP_003660582.1

14. Phosphoribosylaminoimidazole carboxylase, EC 6.3.4.18
   5-amino-1-(5-phospho-D-ribosyl)imidazole + ATP + Bicarbonate → 5-phosphoribosyl-5-carboxyaminoimidazole + ADP + H+ + Phosphate  (cytosol)
   Genes: WP_003594887.1

15. Phosphoribosylaminoimidazolesuccinocarboxamide synthase, EC 6.3.2.6
   5-amino-1-(5-phospho-D-ribosyl)imidazole-4-carboxylate + L-Aspartate + ATP → (S)-2-[5-Amino-1-(5-phospho-D-ribosyl)imidazole-4-carboxamido]succinate + ADP + H+ + Phosphate  (cytosol)
   Genes: WP_011674597.1

16. Adenylosuccinate lyase, EC 4.3.2.2
   (S)-2-[5-Amino-1-(5-phospho-D-ribosyl)imidazole-4-carboxamido]succinate ⇌ 5-Amino-1-(5-Phospho-D-ribosyl)imidazole-4-carboxamide + Fumarate  (cytosol)
   Genes: WP_003566506.1

17. Adenylsuccinate lyase, EC 4.3.2.2
   N6-(1,2-Dicarboxyethyl)-AMP ⇌ AMP + Fumarate  (cytosol)
   Genes: WP_003566506.1

18. Fumarate dependent DHORD, EC 1.3.98.1
   (S)-Dihydroorotate + Fumarate → Orotate + Succinate  (cytosol)
   Genes: WP_003579616.1

19. Adenylosuccinate synthase, EC 6.3.4.4
   L-Aspartate + GTP + IMP → N6-(1,2-Dicarboxyethyl)-AMP + GDP + 2 H+ + Phosphate  (cytosol)
   Genes: WP_003662153.1

20. Guanylate kinase  GMPdATP, EC 2.7.4.8
   DATP + GMP ⇌ DADP + GDP  (cytosol)
   Genes: WP_003564691.1 or WP_003662762.1

21. GMP reductase, EC 1.7.1.7
   GMP + 2 H+ + NADPH → IMP + NADP+ + Ammonium  (cytosol)
   Genes: WP_016365286.1

22. IMP dehydrogenase, EC 1.1.1.205
   H2O + IMP + NAD+ → H+ + NADH + Xanthosine 5'-phosphate  (cytosol)
   Genes: WP_003562953.1 or WP_003564036.1 or WP_003576237.1

23. GMP synthase, EC 6.3.5.2
   ATP + Ammonium + Xanthosine 5'-phosphate → AMP + GMP + 2 H+ + Diphosphate  (cytosol)
   Genes: WP_003661885.1

24. GMP synthase, EC 6.3.5.2
   ATP + L-Glutamine + H2O + Xanthosine 5'-phosphate → AMP + L-Glutamate + GMP + 2 H+ + Diphosphate  (cytosol)
   Genes: WP_003661885.1 or WP_004562007.1

Genes: WP_003566506.1, WP_003662153.1, WP_003594868.1, WP_003594887.1, WP_003565990.1, WP_003575122.1, WP_003662689.1, WP_003579616.1, WP_003594504.1, WP_003565971.1, WP_003564691.1, WP_003662762.1, WP_032780988.1, WP_016365286.1, WP_003661885.1, WP_004562007.1, WP_003562953.1, WP_003564036.1, WP_003576237.1, WP_003660896.1, WP_003565510.1, WP_003660583.1, WP_003660582.1, WP_011674597.1